# Biosynthesis of nucleotide sugars - Pseudomonas syringae pv. tagetis
KEGG pathway psyi01250
Organism: Pseudomonas syringae pv. tagetis (Prokaryotes > Bacteria > other Gammaproteobacteria > Pseudomonas)
Projected from a reference pathway through KEGG orthologs, so not all of it need apply to this organism.
Class: Pathway map

UDP-MurNAc biosynthesis, Fru-6P => UDP-MurNAc (module M00995, complete in this genome):
1) D-Fructose 6-phosphate => D-Glucosamine 6-phosphate. L-Glutamine + D-Fructose 6-phosphate <=> L-Glutamate + D-Glucosamine 6-phosphate (R00768, EC 2.6.1.16). Catalysed by glutamine---fructose-6-phosphate transaminase (isomerizing): glmS (MME58_26305).
2) D-Glucosamine 6-phosphate => alpha-D-Glucosamine 1-phosphate. alpha-D-Glucosamine 1-phosphate <=> D-Glucosamine 6-phosphate (R02060, EC 5.4.2.10). Catalysed by phosphoglucosamine mutase: glmM (MME58_21395).
3) alpha-D-Glucosamine 1-phosphate => N-Acetyl-alpha-D-glucosamine 1-phosphate. Acetyl-CoA + alpha-D-Glucosamine 1-phosphate <=> CoA + N-Acetyl-alpha-D-glucosamine 1-phosphate (R05332, EC 2.3.1.157). Catalysed by bifunctional UDP-N-acetylglucosamine pyrophosphorylase / glucosamine-1-phosphate N-acetyltransferase: glmU (MME58_26315).
4) N-Acetyl-alpha-D-glucosamine 1-phosphate => UDP-N-acetyl-alpha-D-glucosamine. UTP + N-Acetyl-alpha-D-glucosamine 1-phosphate <=> Diphosphate + UDP-N-acetyl-alpha-D-glucosamine (R00416, EC 2.7.7.23). Catalysed by bifunctional UDP-N-acetylglucosamine pyrophosphorylase / glucosamine-1-phosphate N-acetyltransferase: glmU.
5) UDP-N-acetyl-alpha-D-glucosamine => UDP-N-acetyl-3-(1-carboxyvinyl)-D-glucosamine. Phosphoenolpyruvate + UDP-N-acetyl-alpha-D-glucosamine <=> UDP-N-acetyl-3-(1-carboxyvinyl)-D-glucosamine + Orthophosphate (R00660, EC 2.5.1.7). Catalysed by UDP-N-acetylglucosamine 1-carboxyvinyltransferase: murA (MME58_21125).
6) UDP-N-acetyl-3-(1-carboxyvinyl)-D-glucosamine => UDP-N-acetylmuramate. UDP-N-acetylmuramate + NAD+ <=> UDP-N-acetyl-3-(1-carboxyvinyl)-D-glucosamine + NADH + H+ (R03191, EC 1.3.1.98). Catalysed by UDP-N-acetylmuramate dehydrogenase: murB (MME58_07965). Alternatively: UDP-N-acetylmuramate + NADP+ <=> UDP-N-acetyl-3-(1-carboxyvinyl)-D-glucosamine + NADPH + H+ (R03192, EC 1.3.1.98). Catalysed by UDP-N-acetylmuramate dehydrogenase: murB.

CMP-KDO biosynthesis, ribulose-5P => CMP-KDO (module M00063, complete in this genome):
1) D-Ribulose 5-phosphate => D-Arabinose 5-phosphate. D-Arabinose 5-phosphate <=> D-Ribulose 5-phosphate (R01530, EC 5.3.1.13). Catalysed by arabinose-5-phosphate isomerase: MME58_21160.
2) D-Arabinose 5-phosphate => 3-Deoxy-D-manno-octulosonate 8-phosphate. 3-Deoxy-D-manno-octulosonate 8-phosphate + Orthophosphate <=> Phosphoenolpyruvate + D-Arabinose 5-phosphate + H2O (R03254, EC 2.5.1.55). Catalysed by 2-dehydro-3-deoxyphosphooctonate aldolase (KDO 8-P synthase): kdsA (MME58_06815).
3) 3-Deoxy-D-manno-octulosonate 8-phosphate => 3-Deoxy-D-manno-octulosonate. 3-Deoxy-D-manno-octulosonate 8-phosphate + H2O <=> 3-Deoxy-D-manno-octulosonate + Orthophosphate (R03350, EC 3.1.3.45). Catalysed by 3-deoxy-D-manno-octulosonate 8-phosphate phosphatase (KDO 8-P phosphatase): MME58_21165.
4) 3-Deoxy-D-manno-octulosonate => CMP-3-deoxy-D-manno-octulosonate. CTP + 3-Deoxy-D-manno-octulosonate <=> Diphosphate + CMP-3-deoxy-D-manno-octulosonate (R03351, EC 2.7.7.38). Catalysed by 3-deoxy-manno-octulosonate cytidylyltransferase (CMP-KDO synthetase): kdsB (MME58_07960).

Und-P-alpha-L-Ara4N biosynthesis, UDP-Glc => UDP-L-Ara4FN => Und-P-alpha-L-Ara4N (module M00761, complete in this genome):
1) UDP-glucose => UDP-glucuronate. UDP-glucose + H2O + 2 NAD+ <=> UDP-glucuronate + 2 NADH + 2 H+ (R00286, EC 1.1.1.22). Catalysed by UDPglucose 6-dehydrogenase: MME58_04580, MME58_14025.
2) UDP-glucuronate => UDP-L-Ara4O. UDP-glucuronate + NAD+ <=> UDP-L-Ara4O + CO2 + NADH + H+ (R07658, EC 1.1.1.305). Catalysed by UDP-4-amino-4-deoxy-L-arabinose formyltransferase / UDP-glucuronic acid dehydrogenase (UDP-4-keto-hexauronic acid decarboxylating): arnA (MME58_14000).
3) UDP-L-Ara4O => UDP-L-Ara4N. UDP-L-Ara4O + L-Glutamate <=> UDP-L-Ara4N + 2-Oxoglutarate (R07659, EC 2.6.1.87). Catalysed by UDP-4-amino-4-deoxy-L-arabinose-oxoglutarate aminotransferase: arnB (MME58_13990).
4) UDP-L-Ara4N => UDP-L-Ara4FN. 10-Formyltetrahydrofolate + UDP-L-Ara4N <=> Tetrahydrofolate + UDP-L-Ara4FN (R07660, EC 2.1.2.13). Catalysed by UDP-4-amino-4-deoxy-L-arabinose formyltransferase / UDP-glucuronic acid dehydrogenase (UDP-4-keto-hexauronic acid decarboxylating): arnA.
5) UDP-L-Ara4FN => Undecaprenyl phosphate alpha-L-Ara4FN. UDP-L-Ara4FN + di-trans,poly-cis-Undecaprenyl phosphate <=> Undecaprenyl phosphate alpha-L-Ara4FN + UDP (R07661, EC 2.4.2.53). Catalysed by undecaprenyl-phosphate 4-deoxy-4-formamido-L-arabinose transferase: arnC (MME58_13995).
6) Undecaprenyl phosphate alpha-L-Ara4FN => Undecaprenyl phosphate alpha-L-Ara4N. Undecaprenyl phosphate alpha-L-Ara4FN + H2O <=> Undecaprenyl phosphate alpha-L-Ara4N + Formate (R07662, EC 3.5.1.-). Catalysed by undecaprenyl phosphate-alpha-L-ara4FN deformylase: arnD (MME58_14005).

dTDP-L-Rha biosynthesis, Glc-1P => dTDP-L-Rha (module M00793, complete in this genome):
1) D-Glucose 1-phosphate => dTDP-glucose. dTTP + D-Glucose 1-phosphate <=> Diphosphate + dTDP-glucose (R02328, EC 2.7.7.24). Catalysed by glucose-1-phosphate thymidylyltransferase: rfbA (MME58_04560).
2) dTDP-glucose => dTDP-4-oxo-6-deoxy-D-glucose. dTDP-glucose <=> dTDP-4-oxo-6-deoxy-D-glucose + H2O (R06513, EC 4.2.1.46). Catalysed by dTDP-glucose 4,6-dehydratase: rfbB (MME58_04570), rfbB (MME58_25240).
3) dTDP-4-oxo-6-deoxy-D-glucose <=> dTDP-4-dehydro-beta-L-rhamnose (R06514, EC 5.1.3.13). Catalysed by dTDP-4-dehydrorhamnose 3,5-epimerase: rfbC (MME58_25245).
4) dTDP-4-dehydro-beta-L-rhamnose => dTDP-L-rhamnose. dTDP-L-rhamnose + NADP+ <=> dTDP-4-dehydro-beta-L-rhamnose + NADPH + H+ (R02777, EC 1.1.1.133). Catalysed by dTDP-4-dehydrorhamnose reductase: rfbD (MME58_04565), MME58_22970.

UDP-MurNAc biosynthesis, anhMurNAc => UDP-MurNAc (module M00996, complete in this genome):
1) 1,6-Anhydro-N-acetyl-beta-muramate => N-Acetylmuramic acid 6-phosphate. ATP + 1,6-Anhydro-N-acetyl-beta-muramate + H2O <=> ADP + N-Acetylmuramic acid 6-phosphate (R12755, EC 2.7.1.170). Catalysed by anhydro-N-acetylmuramic acid kinase: MME58_23355.
2) N-Acetylmuramic acid 6-phosphate => N-Acetylmuramate. N-Acetylmuramic acid 6-phosphate + H2O <=> N-Acetylmuramate + Orthophosphate (R11785, EC 3.1.3.105). Catalysed by N-acetyl-D-muramate 6-phosphate phosphatase: mupP (MME58_18780).
3) N-Acetylmuramate => N-Acetylmuramic acid alpha-1-phosphate. N-Acetylmuramate + ATP <=> N-Acetylmuramic acid alpha-1-phosphate + ADP (R11024, EC 2.7.1.221). Catalysed by N-acetylmuramate 1-kinase: MME58_23615.
4) N-Acetylmuramic acid alpha-1-phosphate => UDP-N-acetylmuramate. N-Acetylmuramic acid alpha-1-phosphate + UTP <=> UDP-N-acetylmuramate + Diphosphate (R11025, EC 2.7.7.99). Catalysed by N-acetyl-alpha-D-muramate 1-phosphate uridylyltransferase: MME58_23610.

UDP-Glc biosynthesis, Glc => UDP-Glc (module M00549, complete in this genome):
1) alpha-D-Glucose => alpha-D-Glucose 6-phosphate. ATP + alpha-D-Glucose <=> ADP + alpha-D-Glucose 6-phosphate (R01786, EC 2.7.1.2). Catalysed by glucokinase: MME58_05510.
2) alpha-D-Glucose 6-phosphate => D-Glucose 1-phosphate. D-Glucose 1-phosphate <=> alpha-D-Glucose 6-phosphate (R00959, EC 5.4.2.2). Catalysed by phosphoglucomutase: pgm (MME58_14875); phosphomannomutase / phosphoglucomutase: MME58_00750.
3) D-Glucose 1-phosphate => UDP-glucose. UTP + D-Glucose 1-phosphate <=> Diphosphate + UDP-glucose (R00289, EC 2.7.7.9). Catalysed by UTP--glucose-1-phosphate uridylyltransferase: galU (MME58_15185).

UDP-QuiNAc biosynthesis, UDP-GlcNAc => UDP-QuiNAc (module M01009, complete in this genome):
1) UDP-N-acetyl-alpha-D-glucosamine => UDP-2-acetamido-4-dehydro-2,6-dideoxyglucose. UDP-N-acetyl-alpha-D-glucosamine <=> UDP-2-acetamido-4-dehydro-2,6-dideoxyglucose + H2O (R10266, EC 4.2.1.135). Catalysed by UDP-N-acetylglucosamine 4,6-dehydratase: MME58_18705.
2) UDP-2-acetamido-4-dehydro-2,6-dideoxyglucose => UDP-2-acetamido-2,6-dideoxy-alpha-D-glucose. UDP-2-acetamido-4-dehydro-2,6-dideoxyglucose + NADPH + H+ <=> UDP-2-acetamido-2,6-dideoxy-alpha-D-glucose + NADP+ (R12556, EC 1.1.1.426). Catalysed by UDP-N-acetyl-alpha-D-quinovosamine dehydrogenase: MME58_18715. Alternatively: UDP-2-acetamido-4-dehydro-2,6-dideoxyglucose + NADH + H+ <=> UDP-2-acetamido-2,6-dideoxy-alpha-D-glucose + NAD+ (R12760, EC 1.1.1.426). Catalysed by UDP-N-acetyl-alpha-D-quinovosamine dehydrogenase: MME58_18715.

GDP-Man biosynthesis, Fru-6P => GDP-Man (module M01000, complete in this genome):
1) D-Fructose 6-phosphate <=> D-Mannose 6-phosphate. D-Mannose 6-phosphate <=> D-Fructose 6-phosphate (R00772, EC 5.3.1.8). Catalysed by mannose-1-phosphate guanylyltransferase / mannose-6-phosphate isomerase: MME58_05220, MME58_16920.
2) D-Mannose 6-phosphate <=> D-Mannose 1-phosphate (R01818, EC 5.4.2.8). Catalysed by phosphomannomutase / phosphoglucomutase: MME58_00750.
3) D-Mannose 1-phosphate => GDP-mannose. GTP + D-Mannose 1-phosphate <=> Diphosphate + GDP-mannose (R00885, EC 2.7.7.13). Catalysed by mannose-1-phosphate guanylyltransferase: MME58_04640; mannose-1-phosphate guanylyltransferase / mannose-6-phosphate isomerase: MME58_05220, MME58_16920.

GDP-6-deoxy-Tal biosynthesis, GDP-Man => GDP-6-deoxy-Tal (module M01019, complete in this genome):
1) GDP-mannose => GDP-4-dehydro-6-deoxy-D-mannose. GDP-mannose <=> GDP-4-dehydro-6-deoxy-D-mannose + H2O (R00888, EC 4.2.1.47). Catalysed by GDPmannose 4,6-dehydratase: gmd (MME58_04495).
2) GDP-4-dehydro-6-deoxy-D-mannose => GDP-6-deoxy-D-talose. GDP-6-deoxy-D-talose + NAD+ <=> GDP-4-dehydro-6-deoxy-D-mannose + NADH + H+ (R03396, EC 1.1.1.135). Catalysed by GDP-6-deoxy-D-talose 4-dehydrogenase: MME58_04490. Alternatively: GDP-6-deoxy-D-talose + NADP+ <=> GDP-4-dehydro-6-deoxy-D-mannose + NADPH + H+ (R03398, EC 1.1.1.135). Catalysed by GDP-6-deoxy-D-talose 4-dehydrogenase: MME58_04490.

UDP-Galf biosynthesis, UDP-Glc => UDP-Galf (module M01004, complete in this genome):
1) UDP-glucose <=> UDP-alpha-D-galactose (R00291, EC 5.1.3.2). Catalysed by UDP-glucose 4-epimerase: galE (MME58_14070), MME58_22965.
2) UDP-alpha-D-galactose <=> UDP-alpha-D-galactofuranose (R00505, EC 5.4.99.9). Catalysed by UDP-galactopyranose mutase: glf (MME58_14060).

ADP-LDmanHep biosynthesis, sedoheptulose-7P => ADP-LDmanHep (module M00064, partly present):
1) Sedoheptulose 7-phosphate <=> D-glycero-beta-D-manno-Heptose 7-phosphate (R05645, EC 5.3.1.28). Catalysed by D-sedoheptulose 7-phosphate isomerase: MME58_21035.
2) D-glycero-beta-D-manno-Heptose 7-phosphate => D-glycero-beta-D-manno-Heptose 1,7-bisphosphate. ATP + D-glycero-beta-D-manno-Heptose 7-phosphate <=> ADP + D-glycero-beta-D-manno-Heptose 1,7-bisphosphate (R05646, EC 2.7.1.167). Catalysed by D-beta-D-heptose 7-phosphate kinase / D-beta-D-heptose 1-phosphate adenosyltransferase: hldE (MME58_02320).
3) D-glycero-beta-D-manno-Heptose 1,7-bisphosphate => D-glycero-beta-D-manno-Heptose 1-phosphate. D-glycero-beta-D-manno-Heptose 1,7-bisphosphate + H2O <=> D-glycero-beta-D-manno-Heptose 1-phosphate + Orthophosphate (R05647, EC 3.1.3.82). Catalysed by D-glycero-D-manno-heptose 1,7-bisphosphate phosphatase: gmhB (MME58_26455).
4) D-glycero-beta-D-manno-Heptose 1-phosphate => ADP-D-glycero-beta-D-manno-heptose. ATP + D-glycero-beta-D-manno-Heptose 1-phosphate <=> Diphosphate + ADP-D-glycero-beta-D-manno-heptose (R05644, EC 2.7.7.70). Catalysed by D-beta-D-heptose 7-phosphate kinase / D-beta-D-heptose 1-phosphate adenosyltransferase: hldE.
5) ADP-D-glycero-beta-D-manno-heptose => ADP-L-glycero-beta-D-manno-heptose. Reaction R05176. No gene is listed for this step.

CDP-Abe biosynthesis, Glc-1P => CDP-Abe (module M01030, partly present):
1) D-Glucose 1-phosphate => CDP-glucose. CTP + D-Glucose 1-phosphate <=> Diphosphate + CDP-glucose (R00956, EC 2.7.7.33). Catalysed by glucose-1-phosphate cytidylyltransferase: rfbF (MME58_04535).
2) CDP-glucose => CDP-4-dehydro-6-deoxy-D-glucose. CDP-glucose <=> CDP-4-dehydro-6-deoxy-D-glucose + H2O (R02426, EC 4.2.1.45). Catalysed by CDP-glucose 4,6-dehydratase: rfbG (MME58_04520).
3) CDP-4-dehydro-6-deoxy-D-glucose => CDP-4-dehydro-3,6-dideoxy-D-glucose. CDP-4-dehydro-3,6-dideoxy-D-glucose + NAD+ + H2O <=> CDP-4-dehydro-6-deoxy-D-glucose + NADH + H+ (R03391, EC 1.17.1.1). Catalysed by CDP-4-dehydro-6-deoxyglucose reductase, E3: MME58_01160. Alternatively: CDP-4-dehydro-3,6-dideoxy-D-glucose + NADP+ + H2O <=> CDP-4-dehydro-6-deoxy-D-glucose + NADPH + H+ (R03392, EC 1.17.1.1). Catalysed by CDP-4-dehydro-6-deoxyglucose reductase, E3: MME58_01160.
4) CDP-4-dehydro-3,6-dideoxy-D-glucose => CDP-abequose. Reaction R08711. No gene is listed for this step.

GDP-DDmanHep biosynthesis, sedoheptulose-7P => GDP-DDmanHep (module M01028, partly present):
1) Sedoheptulose 7-phosphate <=> D-glycero-alpha-D-manno-Heptose 7-phosphate (R09769, EC 5.3.1.28). Catalysed by D-sedoheptulose 7-phosphate isomerase: MME58_21035.
2) D-glycero-alpha-D-manno-Heptose 7-phosphate => D-glycero-alpha-D-manno-Heptose 1,7-bisphosphate. Reaction R09770. No gene is listed for this step.
3) D-glycero-alpha-D-manno-Heptose 1,7-bisphosphate => D-glycero-alpha-D-manno-Heptose 1-phosphate. D-glycero-alpha-D-manno-Heptose 1,7-bisphosphate + H2O <=> D-glycero-alpha-D-manno-Heptose 1-phosphate + Orthophosphate (R09771, EC 3.1.3.83). Catalysed by D-glycero-D-manno-heptose 1,7-bisphosphate phosphatase: gmhB.
4) D-glycero-alpha-D-manno-Heptose 1-phosphate => GDP-D-glycero-alpha-D-manno-heptose. Reaction R09772. No gene is listed for this step.

Further reactions:
- UDP-N-acetyl-alpha-D-glucosamine <=> UDP-N-acetyl-D-mannosamine (R00420, EC 5.1.3.14). Catalysed by UDP-N-acetylglucosamine 2-epimerase (non-hydrolysing): wecB (MME58_05100).
- GDP-mannose => GDP-D-mannuronate. GDP-mannose + H2O + 2 NAD+ <=> GDP-D-mannuronate + 2 NADH + 2 H+ (R00880, EC 1.1.1.132). Catalysed by GDP-mannose 6-dehydrogenase: MME58_05275.
- alpha-D-Glucose 6-phosphate <=> D-Fructose 6-phosphate (R13199, EC 5.3.1.9). Catalysed by glucose-6-phosphate isomerase: pgi (MME58_03930).
- UDP-L-arabinose <=> UDP-L-arabinofuranose (R09009, EC 5.4.99.9). Catalysed by UDP-galactopyranose mutase: glf.
- N-Acetyl-D-glucosamine => N-Acetyl-alpha-D-glucosamine 1-phosphate. N-Acetyl-D-glucosamine + ATP <=> N-Acetyl-alpha-D-glucosamine 1-phosphate + ADP (R08968, EC 2.7.1.162, 2.7.1.-). Catalysed by N-acetylmuramate 1-kinase: MME58_23615.
- D-Fructose => D-Fructose 6-phosphate. ATP + D-Fructose <=> ADP + D-Fructose 6-phosphate (R00760, EC 2.7.1.4). Catalysed by fructokinase: MME58_12870.

Modules complete in this genome:
- CMP-KDO biosynthesis, ribulose-5P => CMP-KDO (M00063)
- UDP-Glc biosynthesis, Glc => UDP-Glc (M00549)
- Und-P-alpha-L-Ara4N biosynthesis, UDP-Glc => UDP-L-Ara4FN => Und-P-alpha-L-Ara4N (M00761)
- dTDP-L-Rha biosynthesis, Glc-1P => dTDP-L-Rha (M00793)
- UDP-GlcNAc biosynthesis, prokaryotes, Fru-6P => UDP-GlcNAc (M00909)
- UDP-MurNAc biosynthesis, Fru-6P => UDP-MurNAc (M00995)
- UDP-QuiNAc biosynthesis, UDP-GlcNAc => UDP-QuiNAc (M01009)
- UDP-MurNAc biosynthesis, anhMurNAc => UDP-MurNAc (M00996)
- UDP-Galf biosynthesis, UDP-Glc => UDP-Galf (M01004)
- GDP-Man biosynthesis, Fru-6P => GDP-Man (M01000)
- GDP-6-deoxy-Tal biosynthesis, GDP-Man => GDP-6-deoxy-Tal (M01019)
